# Purine metabolism - Candidatus Carsonella ruddii CS
KEGG pathway crc00230
Organism: Candidatus Carsonella ruddii CS (Prokaryotes > Bacteria > other Gammaproteobacteria > Carsonella)
Genes are placed on KEGG's reference pathway by orthology. The organism may not use every step.
Class: Metabolism > Nucleotide metabolism

Reactions:
* IMP => N6-(1,2-Dicarboxyethyl)-AMP. GTP + IMP + L-Aspartate <=> GDP + Orthophosphate + N6-(1,2-Dicarboxyethyl)-AMP (R01135, EC 6.3.4.4). Catalysed by adenylosuccinate synthase: purA (A33Y_034).
* D-Ribose 5-phosphate => 5-Phospho-alpha-D-ribose 1-diphosphate. ATP + D-Ribose 5-phosphate <=> AMP + 5-Phospho-alpha-D-ribose 1-diphosphate (R01049, EC 2.7.6.1). Catalysed by ribose-phosphate pyrophosphokinase: prs (A33Y_051).
* ADP => dADP. dADP + Thioredoxin disulfide + H2O <=> Thioredoxin + ADP (R02017, EC 1.17.4.1). Catalysed by ribonucleoside-diphosphate reductase alpha chain: nrdA (A33Y_013).
* GDP => dGDP. dGDP + Thioredoxin disulfide + H2O <=> GDP + Thioredoxin (R02019, EC 1.17.4.1). Catalysed by ribonucleoside-diphosphate reductase alpha chain: nrdA.

Modules complete in this genome:
* PRPP biosynthesis, ribose-5P => PRPP (M00005)
